Valine, leucine and isoleucine biosynthesis in Pseudomonas aeruginosa
Subsystem of Pseudomonas_aeruginosa_W16407_SEED_model (liaochen1988/Source_code_for_Pseudomonas_Metabolomics_Paper), a genome-scale metabolic model of Pseudomonas aeruginosa. It holds 8 reactions and 7 genes.
The model file names no subsystems; reactions are grouped by the subsystem or pathway that their identifiers have in BiGG, VMH, KEGG or MetaCyc, so a group may be only a fragment of its pathway.

1. L-Valine:pyruvate aminotransferase (rxn00904_c0), EC 2.6.1.66
   Pyruvate + L-Valine <-> L-Alanine + 3-Methyl-2-oxobutanoate  (cytosol_0)
   Genes: fig|287.6633.peg.5533

2. acetyl CoA 3 methyl 2 oxobutanoate C acetyltransferase thioester hydrolysing carboxymethyl forming (rxn00902_c0), EC 2.3.3.13, 4.1.3.12
   H2O + Acetyl-CoA + 3-Methyl-2-oxobutanoate -> CoA + H+ + 2-Isopropylmalate  (cytosol_0)
   Genes: fig|287.6633.peg.1288

3. 2-Isopropylmalate hydro-lyase (rxn02789_c0), EC 4.2.1.33
   2-Isopropylmalate <-> H2O + 2-Isopropylmaleate  (cytosol_0)
   Genes: fig|287.6633.peg.2070 or (fig|287.6633.peg.2531 or fig|287.6633.peg.2069) or ((fig|287.6633.peg.2069 or fig|287.6633.peg.2531) and fig|287.6633.peg.2070)

4. 3-Isopropylmalate hydro-lyase (rxn02811_c0), EC 4.2.1.33
   3-Isopropylmalate <-> H2O + 2-Isopropylmaleate  (cytosol_0)
   Genes: fig|287.6633.peg.2070 or (fig|287.6633.peg.2531 or fig|287.6633.peg.2069) or ((fig|287.6633.peg.2069 or fig|287.6633.peg.2531) and fig|287.6633.peg.2070)

5. 3-Isopropylmalate:NAD+ oxidoreductase (rxn03062_c0), EC 1.1.1.85
   NAD + 3-Isopropylmalate <-> NADH + H+ + 2-isopropyl-3-oxosuccinate  (cytosol_0)
   Genes: fig|287.6633.peg.2072 or fig|287.6633.peg.2072

6. 2-Oxo-4-methyl-3-carboxypentanoate decarboxylation (rxn01208_c0)
   H+ + 2-isopropyl-3-oxosuccinate -> CO2 + 4MOP  (cytosol_0)
   Genes: fig|287.6633.peg.2072

7. 2 3 Dihydroxy 3 methylpentanoate hydro lyase (rxn03437_c0), EC 4.2.1.9
   2,3-Dihydroxy-3-methylvalerate -> H2O + 3MOP  (cytosol_0)
   Genes: fig|287.6633.peg.374

8. 2R 3S 3 methylmalate NAD oxidoreductase (rxn00735_c0), EC 1.1.1.85
   NADH + CO2 + 2-Oxobutyrate <-> NAD + D-erythro-3-Methylmalate  (cytosol_0)
   Genes: fig|287.6633.peg.2072

Genes: fig|287.6633.peg.1288, fig|287.6633.peg.5533, fig|287.6633.peg.2070, fig|287.6633.peg.2531, fig|287.6633.peg.2069, fig|287.6633.peg.2072, fig|287.6633.peg.374